Francisella_tularensis_subsp._novicida_U112_SEED_model (yw595/SEED): Ubiquinone Biosynthesis
Organism: Francisella tularensis subsp. novicida U112
7 reactions and 8 genes.

reaction | equation | compartment | EC | gene rule | PMID
rxn00966: chorismate pyruvate-lyase (4-hydroxybenzoate-forming) | Chorismate -> Pyruvate + 4-Hydroxybenzoate | cytosol | 4.1.3.40 | peg.386 | -
rxn03893: Hydroxybenzoate octaprenyltransferase | 4-Hydroxybenzoate + Farnesylfarnesylgeraniol -> PPi + 3-Octaprenyl-4-hydroxybenzoate | cytosol | 2.5.1.- | peg.385 | -
rxn03394 | NADPH + O2 + H+ + 2-Octaprenylphenol -> H2O + NADP + 2-Octaprenyl-6-hydroxyphenol | cytosol | 1.14.13.- | peg.459 | -
rxn03395: 2-octaprenyl-6-hydroxyphenol methylase | S-Adenosyl-L-methionine + 2-Octaprenyl-6-hydroxyphenol <-> S-Adenosyl-homocysteine + H+ + 2-Octaprenyl-6-methoxyphenol | cytosol | 2.1.1.64 | peg.322 | -
rxn12224: 2-octaprenyl-6-methoxyphenol hydroxylase | O2 + 2-Octaprenyl-6-methoxyphenol -> H2O + 2-Octaprenyl-6-methoxy-1,4-benzoquinone | cytosol | - | peg.1219 | -
rxn03397 | S-Adenosyl-L-methionine + 2-Octaprenyl-6-methoxy-1,4-benzoquinone -> S-Adenosyl-homocysteine + H+ + 2-Octaprenyl-3-methyl-6-methoxy-1,4-benzoquinone | cytosol | 2.1.1.- | peg.461 | -
rxn04139: 2-Octaprenyl-3-methyl-6-methoxy-1,4-benzoquinone ,NADPH2:oxygen | NADPH + O2 + 2-Octaprenyl-3-methyl-6-methoxy-1,4-benzoquinone -> H2O + NADP + 2-Octaprenyl-3-methyl-5-hydroxy-6-methoxy-1,4-benzoquinone | cytosol | 1.14.13.- | (peg.1218) or (peg.968) | -

Genes: peg.386, peg.459, peg.1218, peg.968, peg.1219, peg.461, peg.385, peg.322